One subsystem of Path2Models BMID000000142036, a genome-scale metabolic model of Danio rerio: 16 reactions and 21 genes.
The model assigns no subsystems; reactions are grouped by the KEGG pathway of their KEGG reaction, so a group may be only a fragment of its pathway. Arrows are two-way because the pipeline did not curate directions.

1. acetyl-CoA:acetoacetyl-CoA C-acetyltransferase (thioester-hydrolysing, carboxymethyl-forming), EC 2.3.3.10, 4.1.3.5
   H(+) + CoA + (3S)-3-hydroxy-3-methylglutaryl-CoA(5-) ⇌ acetoacetyl-CoA(4-) + H2O + acetyl-CoA(4-)  (intracellular)
   Genes: hmgcs1

2. Acetyl-CoA:acetyl-CoA C-acetyltransferase, EC 2.3.1.16, 2.3.1.9
   CoA + acetoacetyl-CoA(4-) ⇌ 2 acetyl-CoA(4-)  (intracellular)
   Genes: acat2 or acat1

3. (R)-Mevalonate:NADP+ oxidoreductase (CoA acylating), EC 1.1.1.34
   2 H(+) + (3S)-3-hydroxy-3-methylglutaryl-CoA(5-) + 2 NADPH ⇌ CoA + (R)-mevalonate + 2 NADP(+)  (intracellular)
   Genes: hmgcrb or hmgcra or hmgcra

4. ATP:(R)-mevalonate 5-phosphotransferase, EC 2.7.1.36
   H(+) + (R)-5-phosphonatomevalonate(3-) + ADP ⇌ ATP + (R)-mevalonate  (intracellular)
   Genes: mvk

5. Isopentenyl-diphosphate delta3-delta2-isomerase, EC 5.3.3.2
   Dimethylallyl diphosphate ⇌ Isopentenyl diphosphate  (intracellular)
   Genes: idi1

6. ATP:(R)-5-diphosphomevalonate carboxy-lyase (adding ATP; isopentenyl-diphosphate-forming), EC 4.1.1.33
   H(+) + CO(2) + ADP + Isopentenyl diphosphate + phosphate ⇌ ATP + (R)-Mevalonate-5-diphosphate  (intracellular)
   Genes: mvda

7. ATP:(R)-5-phosphomevalonate phosphotransferase, EC 2.7.4.2
   (R)-Mevalonate-5-diphosphate + ADP ⇌ H(+) + ATP + (R)-5-phosphonatomevalonate(3-)  (intracellular)
   Genes: pmvk

8. GPPSYN-RXN, EC 2.5.1.1, 2.5.1.10, 2.5.1.29
   Dimethylallyl diphosphate + Isopentenyl diphosphate ⇌ Geranyl diphosphate + diphosphate(3-)  (intracellular)
   Genes: ggps1 or fdps

9. Geranyl-diphosphate:isopentenyl-diphosphate geranyltrans-transferase, EC 2.5.1.1, 2.5.1.10, 2.5.1.29
   Geranyl diphosphate + Isopentenyl diphosphate ⇌ diphosphate(3-) + Farnesyl diphosphate  (intracellular)
   Genes: ggps1 or fdps

10. trans,trans-Farnesyl-diphosphate:isopentenyl-diphosphate farnesyltranstransferase, EC 2.5.1.29
   Farnesyl diphosphate + Isopentenyl diphosphate ⇌ diphosphate(3-) + Geranylgeranyl diphosphate  (intracellular)
   Genes: ggps1

11. (2E,6E)-farnesyl-diphosphate:isopentenyl-diphosphate cistransferase (adding 10-55 isopentenyl units), EC 2.5.1.87
   Farnesyl diphosphate + Isopentenyl diphosphate ⇌ diphosphate(3-) + Dehydrodolichol diphosphate  (intracellular)
   Genes: dhdds

12. (2E,6E)-farnesyl-diphosphate:isopentenyl-diphosphate farnesyltranstransferase (adding 7 isopentenyl units), EC 2.5.1.91
   H(+) + Farnesyl diphosphate + 7 Isopentenyl diphosphate ⇌ 7 diphosphate(3-) + all-trans-decaprenyl diphosphate  (intracellular)
   Genes: pdss2 or pdss1

13. farnesyl-diphosphate:protein-cysteine farnesyltransferase, EC 2.5.1.58
   Farnesyl diphosphate + Protein-cysteine ⇌ diphosphate(3-) + S-Farnesyl protein  (intracellular)
   Genes: fntb or fnta

14. CAAX protease, EC 3.4.22.-, 3.4.24.84
   H2O + S-Farnesyl protein ⇌ a peptide + Protein C-terminal S-farnesyl-L-cysteine  (intracellular)
   Genes: rce1a or rce1b or zmpste24

15. S-Adenosyl-L-methionine:protein-C-terminal-S-farnesyl-L-cysteine O-methyltransferase, EC 2.1.1.100
   S-adenosyl-L-homocysteine + Protein C-terminal S-farnesyl-L-cysteine methyl ester ⇌ S-adenosyl-L-methionine + Protein C-terminal S-farnesyl-L-cysteine  (intracellular)
   Genes: icmt

16. S-(2E,6E)-farnesyl-L-cysteine oxidase, EC 1.8.3.5, 1.8.3.6
   H2O + dioxygen + S-(2E,6E)-farnesyl-L-cysteine ⇌ (2E,6E)-farnesal + hydrogen peroxide + L-cysteine zwitterion  (intracellular)
   Genes: pcyox1

Subsystem: Terpenoid backbone biosynthesis